Cardiolipin Biosynthesis CL(18:1(9Z)/20:4(5Z,8Z,11Z,14Z)/18:0/22:5(4Z,7Z,10Z,13Z,16Z)) (SMP0215590, PW217283)

Organism: Homo sapiens
Category: Metabolite Pathway / Metabolic

Description:
Cardiolipin (CL) is an important component of the inner mitochondrial membrane where it constitutes about 20% of the total lipid composition. It is essential for the optimal function of numerous enzymes that are involved in mitochondrial energy metabolism (Wikipedia). Cardiolipin biosynthesis occurs mainly in the mitochondria, but there also exists an alternative synthesis route for CDP-diacylglycerol that takes place in the endoplasmic reticulum. This second route may supplement this pathway. All membrane-localized enzymes are coloured dark green in the image. First, dihydroxyacetone phosphate (or glycerone phosphate) from glycolysis is used by the cytosolic enzyme glycerol-3-phosphate dehydrogenase [NAD(+)] to synthesize sn-glycerol 3-phosphate. Second, the mitochondrial outer membrane enzyme glycerol-3-phosphate acyltransferase esterifies an acyl-group to the sn-1 position of sn-glycerol 3-phosphate to form 1-acyl-sn-glycerol 3-phosphate (lysophosphatidic acid or LPA). Third, the enzyme 1-acyl-sn-glycerol-3-phosphate acyltransferase converts LPA into phosphatidic acid (PA or 1,2-diacyl-sn-glycerol 3-phosphate) by esterifying an acyl-group to the sn-2 position of the glycerol backbone. PA is then transferred to the inner mitochondrial membrane to continue cardiolipin synthesis. Fourth, magnesium-dependent phosphatidate cytidylyltransferase catalyzes the conversion of PA into CDP-diacylglycerol. Fifth, CDP-diacylglycerol--glycerol-3-phosphate 3-phosphatidyltransferase synthesizes phosphatidylglycerophosphate (PGP). Sixth, phosphatidylglycerophosphatase and protein-tyrosine phosphatase dephosphorylates PGP to form phosphatidylglycerol (PG). Last, cardiolipin synthase catalyzes the synthesis of cardiolipin by transferring a phosphatidyl group from a second CDP-diacylglycerol to PG. It requires a divalent metal cation cofactor.

Reactions among these elements:
1. Dihydroxyacetone phosphate + NADH => Glycerol 3-phosphate + NAD; catalysed by Glycerol-3-phosphate dehydrogenase [NAD(+)], cytoplasmic (GPD1)
2. Oleoyl-CoA + Glycerol 3-phosphate => Coenzyme A + LysoPA(18:1(9Z)/0:0); catalysed by Glycerol-3-phosphate acyltransferase (GPAM), glycerol-3-phosphate acyltransferase
3. LysoPA(18:1(9Z)/0:0) + Arachidonyl-CoA => PA(18:1(9Z)/20:4(5Z,8Z,11Z,14Z)) + Coenzyme A; catalysed by 1-Acyl-sn-glycerol-3-phosphate acyltransferase epsilon (AGPAT5)
4. Cytidine triphosphate + PA(18:1(9Z)/20:4(5Z,8Z,11Z,14Z)) => Pyrophosphate + CDP-DG(18:1(9Z)/20:4(5Z,8Z,11Z,14Z)); catalysed by Phosphatidate cytidylyltransferase 2 (CDS2)
5. CDP-DG(18:1(9Z)/20:4(5Z,8Z,11Z,14Z)) + Glycerol 3-phosphate => PGP(18:1(9Z)/20:4(5Z,8Z,11Z,14Z)) + Cytidine monophosphate; catalysed by CDP-diacylglycerol--glycerol-3-phosphate 3-phosphatidyltransferase, mitochondrial (PGS1)

Proteins:
Glycerol-3-phosphate dehydrogenase [NAD(+)], cytoplasmic (GPD1, P21695); 1-Acyl-sn-glycerol-3-phosphate acyltransferase epsilon (AGPAT5, Q9NUQ2); Phosphatidate cytidylyltransferase 2 (CDS2, O95674); CDP-diacylglycerol--glycerol-3-phosphate 3-phosphatidyltransferase, mitochondrial (PGS1, Q32NB8); Phosphatidylglycerophosphatase and protein-tyrosine phosphatase 1 (PTPMT1, Q8WUK0); Cardiolipin synthase (CRLS1, Q9UJA2); Glycerol-3-phosphate acyltransferase

Genes in the diagram:
GPAM

Metabolites:
Arachidonyl-CoA; CDP-DG(18:0/22:5(4Z,7Z,10Z,13Z,16Z)); CDP-DG(18:1(9Z)/20:4(5Z,8Z,11Z,14Z)); Coenzyme A; Cytidine monophosphate; Cytidine triphosphate; Dihydroxyacetone phosphate; Glycerol 3-phosphate; Hydrogen Ion; LysoPA(18:1(9Z)/0:0); NAD; NADH; Oleoyl-CoA; PA(18:1(9Z)/20:4(5Z,8Z,11Z,14Z)); PG(16:0/16:0); PGP(18:1(9Z)/20:4(5Z,8Z,11Z,14Z)); Phosphate; Pyrophosphate; Water

References:
PMID 16678169, PMID 21173190, PMID 22409430, PMID 18238778, PMID 16460752, PMID 24549054, PMID 7772607, PMID 14702039, PMID 17974005